Cardiolipin Biosynthesis CL(18:0/18:0/18:2(9Z,12Z)/18:1(11Z)) (SMP0078250, PW079266)

Organism: Bos taurus
Category: Metabolite Pathway / Metabolic
Propagated by homology from SMP0028052

Reactions
1. NADH + Dihydroxyacetone phosphate + Hydrogen Ion => NAD + Glycerol 3-phosphate; catalysed by Glycerol-3-phosphate dehydrogenase [NAD(+)], cytoplasmic (GPD1)
2. Stearoyl-CoA + Glycerol 3-phosphate => Coenzyme A + LPA(18:0/0:0); catalysed by Dihydroxyacetone phosphate acyltransferase (GNPAT)
3. Stearoyl-CoA + LPA(18:0/0:0) => Coenzyme A + PA(18:0/18:0); catalysed by 1-acyl-sn-glycerol-3-phosphate acyltransferase delta (AGPAT4)
4. Transport: PA(18:0/18:0) [Mitochondrial Outer Membrane] => PA(18:0/18:0) [Mitochondrial Inner Membrane]
5. Cytidine triphosphate + PA(18:0/18:0) => Pyrophosphate + CDP-DG(18:0/18:0); catalysed by Phosphatidate cytidylyltransferase 2 (CDS2); EC 2.7.7.41
6. CDP-DG(18:0/18:0) + Glycerol 3-phosphate => Cytidine monophosphate + PGP(18:0/18:0); catalysed by CDP-diacylglycerol--glycerol-3-phosphate 3-phosphatidyltransferase, mitochondrial (PGS1); EC 2.7.8.5
7. Water + PGP(18:0/18:0) => PG(18:0/18:0) + Phosphate; catalysed by Protein tyrosine phosphatase, mitochondrial 1 (PTPMT1)
8. CDP-DG(18:2(9Z,12Z)/18:1(11Z)) + PG(18:0/18:0) => Cytidine monophosphate + CL(18:0/18:0/18:2(9Z,12Z)/18:1(11Z)); catalysed by CRLS1 protein (CRLS1)

Linked pathways
Glycolysis via Dihydroxyacetone phosphate

Proteins
Glycerol-3-phosphate dehydrogenase [NAD(+)], cytoplasmic (GPD1, Q5EA88); Phosphatidate cytidylyltransferase 2 (CDS2, A0JNC1); Dihydroxyacetone phosphate acyltransferase (GNPAT, A4IF87); CDP-diacylglycerol--glycerol-3-phosphate 3-phosphatidyltransferase, mitochondrial (PGS1, Q2KJ28); CRLS1 protein (CRLS1, A5PJS7); Protein tyrosine phosphatase, mitochondrial 1 (PTPMT1, Q2NKZ7); 1-acyl-sn-glycerol-3-phosphate acyltransferase delta (AGPAT4, Q5E9R2)

Metabolites
CDP-DG(18:0/18:0); CDP-DG(18:2(9Z,12Z)/18:1(11Z)); CL(18:0/18:0/18:2(9Z,12Z)/18:1(11Z)); Coenzyme A; Cytidine monophosphate; Cytidine triphosphate; Dihydroxyacetone phosphate; Glycerol 3-phosphate; Hydrogen Ion; LPA(18:0/0:0); NAD; NADH; PA(18:0/18:0); PG(18:0/18:0); PGP(18:0/18:0); Phosphate; Pyrophosphate; Stearoyl-CoA; Water

Summary
Cardiolipin (CL) is an important component of the inner mitochondrial membrane where it constitutes about 20% of the total lipid composition. It is essential for the optimal function of numerous enzymes that are involved in mitochondrial energy metabolism. (Wikipedia) Cardiolipin biosynthesis occurs mainly in the mitochondria, but there also exists an alternative synthesis route for CDP-diacylglycerol that takes place in the endoplasmic reticulum. This second route may supplement this pathway. All membrane-localized enzymes are coloured dark green in the image. First, dihydroxyacetone phosphate (or glycerone phosphate) from glycolysis is used by the cytosolic enzyme glycerol-3-phosphate dehydrogenase [NAD(+)] to synthesize sn-glycerol 3-phosphate. Second, the mitochondrial outer membrane enzyme glycerol-3-phosphate acyltransferase esterifies an acyl-group to the sn-1 position of sn-glycerol 3-phosphate to form 1-acyl-sn-glycerol 3-phosphate (lysophosphatidic acid or LPA). Third, the enzyme 1-acyl-sn-glycerol-3-phosphate acyltransferase converts LPA into phosphatidic acid (PA or 1,2-diacyl-sn-glycerol 3-phosphate) by esterifying an acyl-group to the sn-2 position of the glycerol backbone. PA is then transferred to the inner mitochondrial membrane to continue cardiolipin synthesis. Fourth, magnesium-dependent phosphatidate cytidylyltransferase catalyzes the conversion of PA into CDP-diacylglycerol. Fifth, CDP-diacylglycerol--glycerol-3-phosphate 3-phosphatidyltransferase synthesizes phosphatidylglycerophosphate (PGP). Sixth, phosphatidylglycerophosphatase and protein-tyrosine phosphatase dephosphorylates PGP to form phosphatidylglycerol (PG). Last, cardiolipin synthase catalyzes the synthesis of cardiolipin by transferring a phosphatidyl group from a second CDP-diacylglycerol to PG. It requires a divalent metal cation cofactor.

References
PMID 22409430, PMID 16305752, PMID 19393038